One subsystem of SRR9220580.asm1 (Gibbons-Lab/2021_microbiome_course_data), a genome-scale metabolic model of an organism or community that the file does not name: 4 reactions and 6 genes.
The model file names no subsystems; reactions are grouped by the subsystem or pathway that their identifiers have in BiGG, VMH, KEGG or MetaCyc, so a group may be only a fragment of its pathway.

- ATP + H+ + Selenate → Adenylylselenate + Diphosphate in the cytosol. Selenate adenylyltransferase (EC 2.7.7.4), encoded by k141_555_74 or (k141_555_72 and k141_555_73).
- Adenylylselenate + ATP → 3'-Phosphoadenylylselenate + ADP + H+ in the cytosol. Adenylyl-selenate kinase (EC 2.7.1.25), encoded by k141_555_74 or (k141_555_72 and k141_555_73).
- O-Acetyl-L-serine + Selenide → Acetate + Selenocysteine in the cytosol. O3-Acetyl-L-serine acetate-lyase (adding hydrogen sulfide), cytosol (EC 2.5.1.47), encoded by k141_74_164 or k141_74_170.
- Nicotinamide adenine dinucleotide phosphate - reduced + Selenocysteine → L-Alanine + Nicotinamide adenine dinucleotide phosphate + Selenide in the cytosol. Selenocysteine lyase (nadph), encoded by k141_322_28.

Genes: k141_74_164, k141_74_170, k141_555_74, k141_555_72, k141_555_73, k141_322_28

Subsystem: Selenoamino acid metabolism